Glycerophospholipid metabolism in Geobacillus stearothermophilus ATCC 7953
Subsystem of AGORA 1.03 Geobacillus stearothermophilus ATCC 7953, a genome-scale metabolic model of Geobacillus stearothermophilus ATCC 7953. It holds 139 reactions and 21 genes.

1. 14-methyl-hexa-decanoyl-ACP[acyl-carrier-protein] transferase (AIHPDCOATA)
   14-methyl-hexa-decanoyl-ACP + CoA <=> acyl carrier protein + fa12coa,Anteiso-C17:0 CoA Anteisoheptadecanoyl-CoA  (cytosol)
   Genes: g.241233.CDS.1513

2. 2-methylbutanoyl-CoA[acyl-carrier-protein] transferase (2MBCOATA)
   2-methylbutanoyl-CoA(4-) + acyl carrier protein <=> 2-methylbutanoyl-ACP,2-methylbutyryl-ACP + CoA  (cytosol)
   Genes: g.241233.CDS.1513

3. 12-methyl-tetra-decanoyl-ACP[acyl-carrier-protein] transferase (AIPDCOATA)
   12-methyl-tetra-decanoyl-ACP + CoA <=> acyl carrier protein + fa4coa,Anteiso-C15:0 CoA Anteisopentadecanoyl-CoA  (cytosol)
   Genes: g.241233.CDS.1513

4. 2-methylpropionyl-CoA[acyl-carrier-protein] transferase (IBCOATA)
   acyl carrier protein + isobutyryl-CoA(4-) <=> 2-methylpropionyl-ACP,isobutyryl-ACP + CoA  (cytosol)
   Genes: g.241233.CDS.1513

5. 14-methyl-pentadecanoyl-ACP[acyl-carrier-protein] transferase (IHDCOATA)
   14-methyl-pentadecanoyl-ACP + CoA <=> acyl carrier protein + fa6coa,Iso-C16:0 CoA Isohexadecanoyl-CoA  (cytosol)
   Genes: g.241233.CDS.1513

6. 15-methyl-hexa-decanoyl-ACP[acyl-carrier-protein] transferase (IHPDCOATA)
   15-methyl-hexa-decanoyl-ACP + CoA <=> acyl carrier protein + fa11coa, Iso-C17:0 CoA Isoheptadecanoyl-CoA  (cytosol)
   Genes: g.241233.CDS.1513

7. 13-methyl-tetra-decanoyl-ACP[acyl-carrier-protein] transferase (IPDCOATA)
   13-methyl-tetra-decanoyl-ACP + CoA <=> acyl carrier protein + fa3coa,Iso-C15:0 CoA Isopentadecanoyl-CoA  (cytosol)
   Genes: g.241233.CDS.1513

8. 12-methyl-tridecanoyl-ACP[acyl-carrier-protein] transferase (ITDCOATA)
   12-methyl-tridecanoyl-ACP + CoA <=> acyl carrier protein + fa1coa,Iso-C14:0 CoA Isotetradecanoyl-CoA  (cytosol)
   Genes: g.241233.CDS.1513

9. 3-methylbutanoyl-CoA[acyl-carrier-protein] transferase (IVCOATA)
   acyl carrier protein + Isovaleryl-CoA <=> 3-methylbutanoyl-ACP,isovaleryl-ACP + CoA  (cytosol)
   Genes: g.241233.CDS.1513

10. hexadecanoyl-ACP[acyl-carrier-protein] transferase (PMTCOATA)
   CoA + Palmitoyl-ACP (n-C16:0ACP) <=> acyl carrier protein + Palmitoyl-CoA (n-C16:0CoA)  (cytosol)
   Genes: g.241233.CDS.1513

11. stearyl-ACP[acyl-carrier-protein] transferase (STCOATA)
   CoA + Octadecanoyl-ACP (n-C18:0ACP) <=> acyl carrier protein + Stearoyl-CoA (n-C18:0CoA)  (cytosol)
   Genes: g.241233.CDS.1513

12. tetradecanoyl-ACP[acyl-carrier-protein] transferase (TDCOATA)
   CoA + Myristoyl-ACP (n-C14:0ACP) <=> acyl carrier protein + Tetradecanoyl-CoA (n-C14:0CoA)  (cytosol)
   Genes: g.241233.CDS.1513

13. myristoyl-1-acylglycerol-3-phosphate O-acyltransferase (ACOAAGPAT140)
   1-tetradecanoyl-sn-glycerol 3-phosphate + Tetradecanoyl-CoA (n-C14:0CoA) => CoA + 1,2-ditetradecanoyl-sn-glycerol 3-phosphate  (cytosol)
   Genes: g.241233.CDS.560

14. CDP-diacylglycerol synthetase (n-C14:0) (DASYN140), EC 2.7.7.41
   CTP + H+ + 1,2-ditetradecanoyl-sn-glycerol 3-phosphate => CDP-1,2-ditetradecanoylglycerol + Diphosphate  (cytosol)
   Genes: g.241233.CDS.2363

15. Phosphatidylglycerol synthase (n-C14:0) (PGSA140)
   CDP-1,2-ditetradecanoylglycerol + Glycerol 3-phosphate => CMP + H+ + Phosphatidylglycerophosphate (ditetradecanoyl, n-C14:0)  (cytosol)
   Genes: g.241233.CDS.2203

16. Phosphatidylserine syntase (n-C14:0) (PSSA140)
   CDP-1,2-ditetradecanoylglycerol + L-serine => CMP + H+ + phosphatidylserine (ditetradecanoyl, n-C14:0)  (cytosol)
   Genes: g.241233.CDS.1126

17. Phosphatidylserine decarboxylase (n-C14:0) (PSD140)
   H+ + phosphatidylserine (ditetradecanoyl, n-C14:0) => CO2 + phosphatidylethanolamine (ditetradecanoyl, n-C14:0)  (cytosol)
   Genes: g.241233.CDS.1314

18. stearoyl-1-acylglycerol-3-phosphate O-acyltransferase (ACOAAGPAT180)
   1-octadecanoyl-sn-glycerol 3-phosphate + Stearoyl-CoA (n-C18:0CoA) => CoA + 1,2-dioctadecanoyl-sn-glycerol 3-phosphate  (cytosol)
   Genes: g.241233.CDS.560

19. CDP-diacylglycerol synthetase (n-C18:0) (DASYN180), EC 2.7.7.41
   CTP + H+ + 1,2-dioctadecanoyl-sn-glycerol 3-phosphate => CDP-1,2-dioctadecanoylglycerol + Diphosphate  (cytosol)
   Genes: g.241233.CDS.2363

20. Phosphatidylglycerol synthase (n-C18:0) (PGSA180), EC 2.7.8.5
   CDP-1,2-dioctadecanoylglycerol + Glycerol 3-phosphate => CMP + H+ + Phosphatidylglycerophosphate (dioctadecanoyl, n-C18:0)  (cytosol)
   Genes: g.241233.CDS.2203

21. phosphatidylglycerol phosphate phosphatase (n-C18:0) (PGPP180), EC 3.1.3.27
   H2O + Phosphatidylglycerophosphate (dioctadecanoyl, n-C18:0) => Phosphatidylglycerol (dioctadecanoyl, n-C18:0) + phosphate  (cytosol)
   Genes: unknown gene

22. stearoyl-cardiolipin synthase (CLPNS180)
   2 Phosphatidylglycerol (dioctadecanoyl, n-C18:0) <=> cardiolipin (tetraoctadecanoyl, n-C18:0) + Glycerol  (cytosol)
   Genes: g.241233.CDS.1826 or g.241233.CDS.3015

23. myristoyl-cardiolipin synthase (CLPNS140)
   2 Phosphatidylglycerol (ditetradecanoyl, n-C14:0) <=> cardiolipin (tetratetradecanoyl, n-C14:0) + Glycerol  (cytosol)
   Genes: g.241233.CDS.1826 or g.241233.CDS.3015

24. palmitoyl-cardiolipin synthase (CLPNS160)
   2 Phosphatidylglycerol (dihexadecanoyl, n-C16:0) <=> cardiolipin (tetrahexadecanoyl, n-C16:0) + Glycerol  (cytosol)
   Genes: g.241233.CDS.1826 or g.241233.CDS.3015

25. anteisopentadecanoyl-cardiolipin synthase (CLPNSAI15)
   2 Phosphatidylglycerol (12-methyl-tetradecanoyl, anteiso-C15) <=> cardiolipin (12-methyl-tetradecanoyl, anteiso-C15) + Glycerol  (cytosol)
   Genes: g.241233.CDS.3015 or g.241233.CDS.1826

26. anteisoheptadecanoyl-cardiolipin synthase (CLPNSAI17)
   2 Phosphatidylglycerol (14-methyl-hexadecanoyl, anteiso-C17) <=> cardiolipin (14-methyl-hexadecanoyl, anteiso-C17) + Glycerol  (cytosol)
   Genes: g.241233.CDS.3015 or g.241233.CDS.1826

27. isotetradecanoyl-cardiolipin synthase (CLPNSI14)
   2 Phosphatidylglycerol (12-methyltridecanoyl, iso-C14) <=> cardiolipin (12-methyl-tridecanoyl, iso-C14) + Glycerol  (cytosol)
   Genes: g.241233.CDS.1826 or g.241233.CDS.3015

28. isopentadecanoyl-cardiolipin synthase (CLPNSI15)
   2 Phosphatidylglycerol (13-methyltetradecanoyl, iso-C15) <=> cardiolipin (13-methyl-tetradecanoyl, iso-C15) + Glycerol  (cytosol)
   Genes: g.241233.CDS.1826 or g.241233.CDS.3015

29. isohexadecanoyl-cardiolipin synthase (CLPNSI16)
   2 Phosphatidylglycerol (14-methylpentadecanoyl, iso-C16) <=> cardiolipin (14-methyl-pentadecanoyl, iso-C16) + Glycerol  (cytosol)
   Genes: g.241233.CDS.1826 or g.241233.CDS.3015

30. isoheptadecanoyl-cardiolipin synthase (CLPNSI17)
   2 Phosphatidylglycerol (15-methyl-hexadecanoyl, iso-C17) <=> cardiolipin (15-methyl-hexadecanoyl, iso-C17) + Glycerol  (cytosol)
   Genes: g.241233.CDS.1826 or g.241233.CDS.3015

31. Glycerol Kinase (GLYK), EC 2.7.1.30
   ATP + Glycerol => ADP + Glycerol 3-phosphate + H+  (cytosol)
   Genes: g.241233.CDS.1292

32. glycerol-3-phosphate acyltransferase (C12:0) (G3PAT120), EC 2.3.1.15
   Dodecanoyl-ACP (n-C12:0ACP) + Glycerol 3-phosphate => 1-acyl-sn-glycerol 3-phosphate(2-) + acyl carrier protein  (cytosol)
   Genes: g.241233.CDS.881 and (g.241233.CDS.1572 or g.241233.CDS.1507)

33. 1-tetradecanoyl-sn-glycerol 3-phosphate O-acyltransferase (n-C12:0) (AGPAT120), EC 2.3.1.51
   1-acyl-sn-glycerol 3-phosphate(2-) + Dodecanoyl-ACP (n-C12:0ACP) => acyl carrier protein + 1,2-didodecanoyl-sn-glycerol 3-phosphate  (cytosol)
   Genes: g.241233.CDS.560

34. CDP-diacylglycerol synthetase (n-C12:0) (DASYN120), EC 2.7.7.41
   CTP + H+ + 1,2-didodecanoyl-sn-glycerol 3-phosphate => CDP-1,2-didodecanoylglycerol + Diphosphate  (cytosol)
   Genes: g.241233.CDS.2363

35. Phosphatidylglycerol synthase (n-C12:0) (PGSA120), EC 2.7.8.5
   CDP-1,2-didodecanoylglycerol + Glycerol 3-phosphate => CMP + H+ + Phosphatidylglycerophosphate (didodecanoyl, n-C12:0)  (cytosol)
   Genes: g.241233.CDS.2203

36. Phosphatidylserine syntase (n-C12:0) (PSSA120), EC 2.7.8.8
   CDP-1,2-didodecanoylglycerol + L-serine => CMP + H+ + phosphatidylserine (didodecanoyl, n-C12:0)  (cytosol)
   Genes: g.241233.CDS.1126

37. Phosphatidylserine decarboxylase (n-C12:0) (PSD120), EC 4.1.1.65
   H+ + phosphatidylserine (didodecanoyl, n-C12:0) => CO2 + phosphatidylethanolamine (didodecanoyl, n-C12:0)  (cytosol)
   Genes: g.241233.CDS.1314

38. glycerol-3-phosphate acyltransferase (C14:0) (G3PAT140), EC 2.3.1.15
   Glycerol 3-phosphate + Myristoyl-ACP (n-C14:0ACP) => 1-tetradecanoyl-sn-glycerol 3-phosphate + acyl carrier protein  (cytosol)
   Genes: (g.241233.CDS.1572 or g.241233.CDS.1507) and g.241233.CDS.881

39. 1-tetradecanoyl-sn-glycerol 3-phosphate O-acyltransferase (n-C14:0) (AGPAT140), EC 2.3.1.51
   1-tetradecanoyl-sn-glycerol 3-phosphate + Myristoyl-ACP (n-C14:0ACP) => acyl carrier protein + 1,2-ditetradecanoyl-sn-glycerol 3-phosphate  (cytosol)
   Genes: g.241233.CDS.560

40. glycerol-3-phosphate acyltransferase (C14:1) (G3PAT141), EC 2.3.1.15
   Glycerol 3-phosphate + cis-tetradec-7-enoyl-[acyl-carrier protein] (n-C14:1) => 1-tetradec-7-enoyl-sn-glycerol 3-phosphate + acyl carrier protein  (cytosol)
   Genes: (g.241233.CDS.1507 or g.241233.CDS.1572) and g.241233.CDS.881

41. 1-tetradec-7-enoyl-sn-glycerol 3-phosphate O-acyltransferase (n-C14:1) (AGPAT141), EC 2.3.1.51
   1-tetradec-7-enoyl-sn-glycerol 3-phosphate + cis-tetradec-7-enoyl-[acyl-carrier protein] (n-C14:1) => acyl carrier protein + 1,2-ditetradec-7-enoyl-sn-glycerol 3-phosphate  (cytosol)
   Genes: g.241233.CDS.560

42. CDP-diacylglycerol synthetase (n-C14:1) (DASYN141), EC 2.7.7.41
   CTP + H+ + 1,2-ditetradec-7-enoyl-sn-glycerol 3-phosphate => CDP-1,2-ditetradec-7-enoylglycerol + Diphosphate  (cytosol)
   Genes: g.241233.CDS.2363

43. Phosphatidylglycerol synthase (n-C14:1) (PGSA141)
   CDP-1,2-ditetradec-7-enoylglycerol + Glycerol 3-phosphate => CMP + H+ + Phosphatidylglycerophosphate (ditetradec-7-enoyl, n-C14:1)  (cytosol)
   Genes: g.241233.CDS.2203

44. Phosphatidylserine syntase (n-C14:1) (PSSA141)
   CDP-1,2-ditetradec-7-enoylglycerol + L-serine => CMP + H+ + phosphatidylserine (ditetradec-7-enoyl, n-C14:1)  (cytosol)
   Genes: g.241233.CDS.1126

45. Phosphatidylserine decarboxylase (n-C14:1) (PSD141)
   H+ + phosphatidylserine (ditetradec-7-enoyl, n-C14:1) => CO2 + phosphatidylethanolamine (ditetradec-7-enoyl, n-C14:1)  (cytosol)
   Genes: g.241233.CDS.1314

46. glycerol-3-phosphate acyltransferase (C16:0) (G3PAT160), EC 2.3.1.15
   Glycerol 3-phosphate + Palmitoyl-ACP (n-C16:0ACP) => 1-hexadecanoyl-sn-glycerol 3-phosphate + acyl carrier protein  (cytosol)
   Genes: g.241233.CDS.881 and (g.241233.CDS.1572 or g.241233.CDS.1507)

47. palmitoyl-1-acylglycerol-3-phosphate O-acyltransferase (ACOAAGPAT160)
   1-hexadecanoyl-sn-glycerol 3-phosphate + Palmitoyl-CoA (n-C16:0CoA) => CoA + 1,2-dihexadecanoyl-sn-glycerol 3-phosphate  (cytosol)
   Genes: g.241233.CDS.560

48. CDP-diacylglycerol synthetase (n-C16:0) (DASYN160), EC 2.7.7.41
   CTP + H+ + 1,2-dihexadecanoyl-sn-glycerol 3-phosphate => CDP-1,2-dihexadecanoylglycerol + Diphosphate  (cytosol)
   Genes: g.241233.CDS.2363

49. Phosphatidylglycerol synthase (n-C16:0) (PGSA160), EC 2.7.8.5
   CDP-1,2-dihexadecanoylglycerol + Glycerol 3-phosphate => CMP + H+ + Phosphatidylglycerophosphate (dihexadecanoyl, n-C16:0)  (cytosol)
   Genes: g.241233.CDS.2203

50. Phosphatidylserine syntase (n-C16:0) (PSSA160), EC 2.7.8.8
   CDP-1,2-dihexadecanoylglycerol + L-serine => CMP + H+ + phosphatidylserine (dihexadecanoyl, n-C16:0)  (cytosol)
   Genes: g.241233.CDS.1126

51. Phosphatidylserine decarboxylase (n-C16:0) (PSD160), EC 4.1.1.65
   H+ + phosphatidylserine (dihexadecanoyl, n-C16:0) => CO2 + phosphatidylethanolamine (dihexadecanoyl, n-C16:0)  (cytosol)
   Genes: g.241233.CDS.1314

52. 1-hexadecanoyl-sn-glycerol 3-phosphate O-acyltransferase (n-C16:0) (AGPAT160), EC 2.3.1.51
   1-hexadecanoyl-sn-glycerol 3-phosphate + Palmitoyl-ACP (n-C16:0ACP) => acyl carrier protein + 1,2-dihexadecanoyl-sn-glycerol 3-phosphate  (cytosol)
   Genes: g.241233.CDS.560

53. glycerol-3-phosphate acyltransferase (C16:1) (G3PAT161), EC 2.3.1.15
   Glycerol 3-phosphate + cis-hexadec-9-enoyl-[acyl-carrier protein] (n-C16:1) => 1-hexadec-9-enoyl-sn-glycerol 3-phosphate + acyl carrier protein  (cytosol)
   Genes: g.241233.CDS.881 and (g.241233.CDS.1572 or g.241233.CDS.1507)

54. 1-hexadec-7-enoyl-sn-glycerol 3-phosphate O-acyltransferase (n-C16:1) (AGPAT161), EC 2.3.1.51
   1-hexadec-9-enoyl-sn-glycerol 3-phosphate + cis-hexadec-9-enoyl-[acyl-carrier protein] (n-C16:1) => acyl carrier protein + 1,2-dihexadec-9-enoyl-sn-glycerol 3-phosphate  (cytosol)
   Genes: g.241233.CDS.560

55. CDP-diacylglycerol synthetase (n-C16:1) (DASYN161), EC 2.7.7.41
   CTP + H+ + 1,2-dihexadec-9-enoyl-sn-glycerol 3-phosphate => CDP-1,2-dihexadec-9-enoylglycerol + Diphosphate  (cytosol)
   Genes: g.241233.CDS.2363

56. Phosphatidylglycerol synthase (n-C16:1) (PGSA161), EC 2.7.8.5
   CDP-1,2-dihexadec-9-enoylglycerol + Glycerol 3-phosphate => CMP + H+ + Phosphatidylglycerophosphate (dihexadec-9-enoyl, n-C16:1)  (cytosol)
   Genes: g.241233.CDS.2203

57. Phosphatidylserine syntase (n-C16:1) (PSSA161), EC 2.7.8.8
   CDP-1,2-dihexadec-9-enoylglycerol + L-serine => CMP + H+ + phosphatidylserine (dihexadec-9-enoyl, n-C16:1)  (cytosol)
   Genes: g.241233.CDS.1126

58. Phosphatidylserine decarboxylase (n-C16:1) (PSD161), EC 4.1.1.65
   H+ + phosphatidylserine (dihexadec-9-enoyl, n-C16:1) => CO2 + phosphatidylethanolamine (dihexadec-9enoyl, n-C16:1)  (cytosol)
   Genes: g.241233.CDS.1314

59. glycerol-3-phosphate acyltransferase (C18:0) (G3PAT180), EC 2.3.1.15
   Glycerol 3-phosphate + Octadecanoyl-ACP (n-C18:0ACP) => 1-octadecanoyl-sn-glycerol 3-phosphate + acyl carrier protein  (cytosol)
   Genes: g.241233.CDS.881 and (g.241233.CDS.1507 or g.241233.CDS.1572)

60. 1-octadecanoyl-sn-glycerol 3-phosphate O-acyltransferase (n-C18:0) (AGPAT180), EC 2.3.1.51
   1-octadecanoyl-sn-glycerol 3-phosphate + Octadecanoyl-ACP (n-C18:0ACP) => acyl carrier protein + 1,2-dioctadecanoyl-sn-glycerol 3-phosphate  (cytosol)
   Genes: g.241233.CDS.560

61. Phosphatidate phosphatase (n-C18:0) (PAPA180)
   H2O + 1,2-dioctadecanoyl-sn-glycerol 3-phosphate => 1,2-Diacyl-sn-glycerol (dioctadecanoyl, n-C18:0) + phosphate  (cytosol)

62. diacylglycerol kinase (n-C18:0) (DAGK180)
   1,2-Diacyl-sn-glycerol (dioctadecanoyl, n-C18:0) + ATP => ADP + H+ + 1,2-dioctadecanoyl-sn-glycerol 3-phosphate  (cytosol)
   Genes: g.241233.CDS.1011

63. glycerol-3-phosphate acyltransferase (C18:1) (G3PAT181), EC 2.3.1.15
   Glycerol 3-phosphate + cis-octadec-11-enoyl-[acyl-carrier protein] (n-C18:1) => 1-octadec-11-enoyl-sn-glycerol 3-phosphate + acyl carrier protein  (cytosol)
   Genes: g.241233.CDS.881 and (g.241233.CDS.1507 or g.241233.CDS.1572)

64. 1-octadec-7-enoyl-sn-glycerol 3-phosphate O-acyltransferase (n-C18:1) (AGPAT181), EC 2.3.1.51
   1-octadec-11-enoyl-sn-glycerol 3-phosphate + cis-octadec-11-enoyl-[acyl-carrier protein] (n-C18:1) => acyl carrier protein + 1,2-dioctadec-11-enoyl-sn-glycerol 3-phosphate  (cytosol)
   Genes: g.241233.CDS.560

65. CDP-diacylglycerol synthetase (n-C18:1) (DASYN181), EC 2.7.7.41
   CTP + H+ + 1,2-dioctadec-11-enoyl-sn-glycerol 3-phosphate => CDP-1,2-dioctadec-11-enoylglycerol + Diphosphate  (cytosol)
   Genes: g.241233.CDS.2363

66. Phosphatidylglycerol synthase (n-C18:1) (PGSA181), EC 2.7.8.5
   CDP-1,2-dioctadec-11-enoylglycerol + Glycerol 3-phosphate => CMP + H+ + Phosphatidylglycerophosphate (dioctadec-11-enoyl, n-C18:1)  (cytosol)
   Genes: g.241233.CDS.2203

67. Phosphatidylserine syntase (n-C18:1) (PSSA181), EC 2.7.8.8
   CDP-1,2-dioctadec-11-enoylglycerol + L-serine => CMP + H+ + phosphatidylserine (dioctadec-11-enoyl, n-C18:1)  (cytosol)
   Genes: g.241233.CDS.1126

68. Phosphatidylserine decarboxylase (n-C18:1) (PSD181), EC 4.1.1.65
   H+ + phosphatidylserine (dioctadec-11-enoyl, n-C18:1) => CO2 + phosphatidylethanolamine (dioctadec-11-enoyl, n-C18:1)  (cytosol)
   Genes: g.241233.CDS.1314

69. anteisopentadecanoyl-glycerol-3-phosphate O-acyltransferase (G3PATAI15)
   fa4coa,Anteiso-C15:0 CoA Anteisopentadecanoyl-CoA + Glycerol 3-phosphate + H+ => 1-anteisopentadecanoyl-sn-glycerol 3-phosphate (12-methyl-tetradecanoyl, anteiso-C15) + CoA  (cytosol)
   Genes: g.241233.CDS.881 and (g.241233.CDS.1572 or g.241233.CDS.1507)

70. anteisopentadecanoyl-1-acylglycerol-3-phosphate O-acyltransferase (ACOAAGPATAI15)
   1-anteisopentadecanoyl-sn-glycerol 3-phosphate (12-methyl-tetradecanoyl, anteiso-C15) + fa4coa,Anteiso-C15:0 CoA Anteisopentadecanoyl-CoA => CoA + H+ + 1,2-dianteisopentadecanoyl-sn-glycerol 3-phosphate (12-methyl-tetradecanoyl, anteiso-C15)  (cytosol)
   Genes: g.241233.CDS.560

71. anteisopentadecanoyl-phosphatidate cytidylyltransferase (DASYNAI15)
   CTP + H+ + 1,2-dianteisopentadecanoyl-sn-glycerol 3-phosphate (12-methyl-tetradecanoyl, anteiso-C15) => CDP-1,2-dianteisopentadecanoylglycerol (12-methyl-tetradecanoyl, anteiso-C15) + Diphosphate  (cytosol)
   Genes: g.241233.CDS.2363

72. anteisopentadecanoyl-CDPdiacylglycerolsn-glycerol-3-phosphate 3-phosphatidyltransferase (PGSAAI15)
   CDP-1,2-dianteisopentadecanoylglycerol (12-methyl-tetradecanoyl, anteiso-C15) + Glycerol 3-phosphate => CMP + H+ + Phosphatidylglycerophosphate (12-methyl-tetradecanoyl, anteiso-C15)  (cytosol)
   Genes: g.241233.CDS.2203

73. anteisopentadecanoyl-CDPdiacylglycerol-serine O-phosphatidyltransferase (PSSAAI15)
   CDP-1,2-dianteisopentadecanoylglycerol (12-methyl-tetradecanoyl, anteiso-C15) + L-serine => CMP + H+ + Phosphatidylserine (12-methyl-tetradecanoyl, anteiso-C15)  (cytosol)
   Genes: g.241233.CDS.1126

74. anteisopentadecanoyl-phosphatidylserine decarboxylase (PSDAI15)
   H+ + Phosphatidylserine (12-methyl-tetradecanoyl, anteiso-C15) => CO2 + Phosphatidylethanolamine (12-methyl-tetradecanoyl, anteiso-C15)  (cytosol)
   Genes: g.241233.CDS.1314

75. anteisoheptadecanoyl-glycerol-3-phosphate O-acyltransferase (G3PATAI17)
   fa12coa,Anteiso-C17:0 CoA Anteisoheptadecanoyl-CoA + Glycerol 3-phosphate => 1-anteisoheptadecanoyl-sn-glycerol 3-phosphate (14-methyl-hexadecanoyl, anteiso-C17) + CoA  (cytosol)
   Genes: g.241233.CDS.881 and (g.241233.CDS.1507 or g.241233.CDS.1572)

76. anteisoheptadecanoyl-1-acylglycerol-3-phosphate O-acyltransferase (ACOAAGPATAI17)
   1-anteisoheptadecanoyl-sn-glycerol 3-phosphate (14-methyl-hexadecanoyl, anteiso-C17) + fa12coa,Anteiso-C17:0 CoA Anteisoheptadecanoyl-CoA => CoA + 1,2-dianteisoheptadecanoyl-sn-glycerol 3-phosphate (14-methyl-hexadecanoyl, anteiso-C17)  (cytosol)
   Genes: g.241233.CDS.560

77. anteisoheptadecanoyl-phosphatidate cytidylyltransferase (DASYNAI17)
   CTP + H+ + 1,2-dianteisoheptadecanoyl-sn-glycerol 3-phosphate (14-methyl-hexadecanoyl, anteiso-C17) => CDP-1,2-dianteisoheptadecanoylglycerol (14-methyl-hexadecanoyl, anteiso-C17) + Diphosphate  (cytosol)
   Genes: g.241233.CDS.2363

78. anteisoheptadecanoyl-CDPdiacylglycerolsn-glycerol-3-phosphate 3-phosphatidyltransferase (PGSAAI17)
   CDP-1,2-dianteisoheptadecanoylglycerol (14-methyl-hexadecanoyl, anteiso-C17) + Glycerol 3-phosphate => CMP + H+ + Phosphatidylglycerophosphate (14-methyl-hexadecanoyl, anteiso-C17)  (cytosol)
   Genes: g.241233.CDS.2203

79. anteisoheptadecanoyl-Phosphatidylglycerophosphate phosphohydrolase (PGPPAI17)
   H2O + Phosphatidylglycerophosphate (14-methyl-hexadecanoyl, anteiso-C17) => Phosphatidylglycerol (14-methyl-hexadecanoyl, anteiso-C17) + phosphate  (cytosol)
   Genes: unknown gene

80. anteisoheptadecanoyl-CDPdiacylglycerol-serine O-phosphatidyltransferase (PSSAAI17)
   CDP-1,2-dianteisoheptadecanoylglycerol (14-methyl-hexadecanoyl, anteiso-C17) + L-serine => CMP + H+ + Phosphatidylserine (14-methyl-hexadecanoyl, anteiso-C17)  (cytosol)
   Genes: g.241233.CDS.1126

81. anteisoheptadecanoyl-phosphatidylserine decarboxylase (PSDAI17)
   H+ + Phosphatidylserine (14-methyl-hexadecanoyl, anteiso-C17) => CO2 + Phosphatidylethanolamine (14-methyl-hexadecanoyl, anteiso-C17)  (cytosol)
   Genes: g.241233.CDS.1314

82. anteisoheptadecanoyl-phosphatidic acid phosphatase (PAAI17P)
   H2O + 1,2-dianteisoheptadecanoyl-sn-glycerol 3-phosphate (14-methyl-hexadecanoyl, anteiso-C17) => 1,2-Dianteisoheptadecanoyl-sn-glycerol + phosphate  (cytosol)

83. anteisoheptadecanoyl-UDP-glucosyltransferase (monoglucosyl) (AIHDUDPMG)
   1,2-Dianteisoheptadecanoyl-sn-glycerol + UDPglucose <=> H+ + Monoglucosyl-1,2 dianteisoheptadecanoylglycerol + UDP  (cytosol)
   Genes: g.241233.CDS.1977

84. anteisoheptadecanoyl-UDP-glucosyltransferase (diglucosyl) (AIHDUPDG)
   Monoglucosyl-1,2 dianteisoheptadecanoylglycerol + UDPglucose <=> Diglucosyl-1,2 dianteisoheptadecanoylglycerol + H+ + UDP  (cytosol)
   Genes: g.241233.CDS.1977

85. anteisoheptadecanoyl-Diacylglycerol kinase (IAHDGK)
   1,2-Dianteisoheptadecanoyl-sn-glycerol + ATP => ADP + H+ + 1,2-dianteisoheptadecanoyl-sn-glycerol 3-phosphate (14-methyl-hexadecanoyl, anteiso-C17)  (cytosol)
   Genes: g.241233.CDS.1011

86. isotetradecanoyl-glycerol-3-phosphate O-acyltransferase (G3PATI14)
   Glycerol 3-phosphate + H+ + fa1coa,Iso-C14:0 CoA Isotetradecanoyl-CoA => 1-isotetradecanoyl-sn-glycerol 3-phosphate (12-methyl-tridecanoyl, iso-C14) + CoA  (cytosol)
   Genes: g.241233.CDS.881 and (g.241233.CDS.1507 or g.241233.CDS.1572)

87. isotetradecanoyl-1-acylglycerol-3-phosphate O-acyltransferase (ACOAAGPATI14)
   1-isotetradecanoyl-sn-glycerol 3-phosphate (12-methyl-tridecanoyl, iso-C14) + fa1coa,Iso-C14:0 CoA Isotetradecanoyl-CoA => CoA + H+ + 1,2-diisotetradecanoyl-sn-glycerol 3-phosphate (12-methyl-tridecanoyl, iso-C14)  (cytosol)
   Genes: g.241233.CDS.560

88. isotetradecanoyl-phosphatidate cytidylyltransferase (DASYNI14)
   CTP + H+ + 1,2-diisotetradecanoyl-sn-glycerol 3-phosphate (12-methyl-tridecanoyl, iso-C14) => CDP-1,2-diisotetradecanoylglycerol (12-methyl-tridecanoyl, iso-C14) + Diphosphate  (cytosol)
   Genes: g.241233.CDS.2363

89. isotetradecanoyl-CDPdiacylglycerolsn-glycerol-3-phosphate 3-phosphatidyltransferase (PGSAI14)
   CDP-1,2-diisotetradecanoylglycerol (12-methyl-tridecanoyl, iso-C14) + Glycerol 3-phosphate => CMP + H+ + Phosphatidylglycerophosphate (12-methyltridecanoyl, iso-C14)  (cytosol)
   Genes: g.241233.CDS.2203

90. isotetradecanoyl-CDPdiacylglycerol-serine O-phosphatidyltransferase (PSSAI14)
   CDP-1,2-diisotetradecanoylglycerol (12-methyl-tridecanoyl, iso-C14) + L-serine => CMP + H+ + Phosphatidylserine (12-methyl-tridecanoyl, iso-C14)  (cytosol)
   Genes: g.241233.CDS.1126

91. isotetradecanoyl-phosphatidylserine decarboxylase (PSDI14)
   H+ + Phosphatidylserine (12-methyl-tridecanoyl, iso-C14) => CO2 + Phosphatidylethanolamine (12-methyl-tridecanoyl, iso-C14)  (cytosol)
   Genes: g.241233.CDS.1314

92. isopentadecanoyl-glycerol-3-phosphate O-acyltransferase (G3PATI15)
   Glycerol 3-phosphate + H+ + fa3coa,Iso-C15:0 CoA Isopentadecanoyl-CoA => 1-isopentadecanoyl-sn-glycerol 3-phosphate (13-methyl-tetradecanoyl, iso-C15) + CoA  (cytosol)
   Genes: g.241233.CDS.881 and (g.241233.CDS.1507 or g.241233.CDS.1572)

93. isopentadecanoyl-1-acylglycerol-3-phosphate O-acyltransferase (ACOAAGPATI15)
   1-isopentadecanoyl-sn-glycerol 3-phosphate (13-methyl-tetradecanoyl, iso-C15) + fa3coa,Iso-C15:0 CoA Isopentadecanoyl-CoA => CoA + H+ + 1,2-diisopentadecanoyl-sn-glycerol 3-phosphate (13-methyl-tetradecanoyl, iso-C15)  (cytosol)
   Genes: g.241233.CDS.560

94. isopentadecanoyl-phosphatidate cytidylyltransferase (DASYNI15)
   CTP + H+ + 1,2-diisopentadecanoyl-sn-glycerol 3-phosphate (13-methyl-tetradecanoyl, iso-C15) => CDP-1,2-diisopentadecanoylglycerol (13-methyl-tetradecanoyl, iso-C15) + Diphosphate  (cytosol)
   Genes: g.241233.CDS.2363

95. isopentadecanoyl-CDPdiacylglycerolsn-glycerol-3-phosphate 3-phosphatidyltransferase (PGSAI15)
   CDP-1,2-diisopentadecanoylglycerol (13-methyl-tetradecanoyl, iso-C15) + Glycerol 3-phosphate => CMP + H+ + Phosphatidylglycerophosphate (13-methyltetradecanoyl, iso-C15)  (cytosol)
   Genes: g.241233.CDS.2203

96. isopentadecanoyl-CDPdiacylglycerol-serine O-phosphatidyltransferase (PSSAI15)
   CDP-1,2-diisopentadecanoylglycerol (13-methyl-tetradecanoyl, iso-C15) + L-serine => CMP + H+ + Phosphatidylserine (13-methyl-tetradecanoyl, iso-C15)  (cytosol)
   Genes: g.241233.CDS.1126

97. isopentadecanoyl-phosphatidylserine decarboxylase (PSDI15)
   H+ + Phosphatidylserine (13-methyl-tetradecanoyl, iso-C15) => CO2 + Phosphatidylethanolamine (13-methyl-tetradecanoyl, iso-C15)  (cytosol)
   Genes: g.241233.CDS.1314

98. isohexadecanoyl-glycerol-3-phosphate O-acyltransferase (G3PATI16)
   Glycerol 3-phosphate + H+ + fa6coa,Iso-C16:0 CoA Isohexadecanoyl-CoA => 1-isohexadecanoyl-sn-glycerol 3-phosphate (14-methyl-pentadecanoyl, iso-C16) + CoA  (cytosol)
   Genes: (g.241233.CDS.1572 or g.241233.CDS.1507) and g.241233.CDS.881

99. isohexadecanoyl-1-acylglycerol-3-phosphate O-acyltransferase (ACOAAGPATI16)
   1-isohexadecanoyl-sn-glycerol 3-phosphate (14-methyl-pentadecanoyl, iso-C16) + fa6coa,Iso-C16:0 CoA Isohexadecanoyl-CoA => CoA + H+ + 1,2-diisohexadecanoyl-sn-glycerol 3-phosphate (14-methyl-pentadecanoyl, iso-C16)  (cytosol)
   Genes: g.241233.CDS.560

100. isohexadecanoyl-phosphatidate cytidylyltransferase (DASYNI16)
   CTP + H+ + 1,2-diisohexadecanoyl-sn-glycerol 3-phosphate (14-methyl-pentadecanoyl, iso-C16) => CDP-1,2-diisohexadecanoylglycerol (14-methyl-pentadecanoyl, iso-C16) + Diphosphate  (cytosol)
   Genes: g.241233.CDS.2363

101. isohexadecanoyl-CDPdiacylglycerolsn-glycerol-3-phosphate 3-phosphatidyltransferase (PGSAI16)
   CDP-1,2-diisohexadecanoylglycerol (14-methyl-pentadecanoyl, iso-C16) + Glycerol 3-phosphate => CMP + H+ + Phosphatidylglycerophosphate (14-methylpentadecanoyl, iso-C16)  (cytosol)
   Genes: g.241233.CDS.2203

102. isohexadecanoyl-CDPdiacylglycerol-serine O-phosphatidyltransferase (PSSAI16)
   CDP-1,2-diisohexadecanoylglycerol (14-methyl-pentadecanoyl, iso-C16) + L-serine => CMP + H+ + Phosphatidylserine (14-methyl-pentadecanoyl, iso-C16)  (cytosol)
   Genes: g.241233.CDS.1126

103. isohexadecanoyl-phosphatidylserine decarboxylase (PSDI16)
   H+ + Phosphatidylserine (14-methyl-pentadecanoyl, iso-C16) => CO2 + Phosphatidylethanolamine (14-methyl-pentadecanoyl, iso-C16)  (cytosol)
   Genes: g.241233.CDS.1314

104. isoheptadecanoyl-glycerol-3-phosphate O-acyltransferase (G3PATI17)
   Glycerol 3-phosphate + fa11coa, Iso-C17:0 CoA Isoheptadecanoyl-CoA => 1-isoheptadecanoyl-sn-glycerol 3-phosphate (15-methyl-hexadecanoyl, iso-C17) + CoA  (cytosol)
   Genes: g.241233.CDS.881 and (g.241233.CDS.1507 or g.241233.CDS.1572)

105. isoheptadecanoyl-1-acylglycerol-3-phosphate O-acyltransferase (ACOAAGPATI17)
   1-isoheptadecanoyl-sn-glycerol 3-phosphate (15-methyl-hexadecanoyl, iso-C17) + fa11coa, Iso-C17:0 CoA Isoheptadecanoyl-CoA => CoA + 1,2-diisoheptadecanoyl-sn-glycerol 3-phosphate (15-methyl-hexadecanoyl, iso-C17)  (cytosol)
   Genes: g.241233.CDS.560

106. isoheptadecanoyl-phosphatidate cytidylyltransferase (DASYNI17)
   CTP + H+ + 1,2-diisoheptadecanoyl-sn-glycerol 3-phosphate (15-methyl-hexadecanoyl, iso-C17) => CDP-1,2-diisoheptadecanoylglycerol (15-methyl-hexadecanoyl, iso-C17) + Diphosphate  (cytosol)
   Genes: g.241233.CDS.2363

107. isoheptadecanoyl-CDPdiacylglycerolsn-glycerol-3-phosphate 3-phosphatidyltransferase (PGSAI17)
   CDP-1,2-diisoheptadecanoylglycerol (15-methyl-hexadecanoyl, iso-C17) + Glycerol 3-phosphate => CMP + H+ + Phosphatidylglycerophosphate (15-methyl-hexadecanoyl, iso-C17)  (cytosol)
   Genes: g.241233.CDS.2203

108. isoheptadecanoyl-Phosphatidylglycerophosphate phosphohydrolase (PGPPI17)
   H2O + Phosphatidylglycerophosphate (15-methyl-hexadecanoyl, iso-C17) => Phosphatidylglycerol (15-methyl-hexadecanoyl, iso-C17) + phosphate  (cytosol)
   Genes: unknown gene

109. isoheptadecanoyl-CDPdiacylglycerol-serine O-phosphatidyltransferase (PSSAI17)
   CDP-1,2-diisoheptadecanoylglycerol (15-methyl-hexadecanoyl, iso-C17) + L-serine => CMP + H+ + Phosphatidylserine (15-methyl-hexadecanoyl, iso-C17)  (cytosol)
   Genes: g.241233.CDS.1126

110. isoheptadecanoyl-phosphatidylserine decarboxylase (PSDI17)
   H+ + Phosphatidylserine (15-methyl-hexadecanoyl, iso-C17) => CO2 + Phosphatidylethanolamine (15-methyl-hexadecanoyl, iso-C17)  (cytosol)
   Genes: g.241233.CDS.1314

111. isoheptadecanoyl-phosphatidic acid phosphatase (PAI17P)
   H2O + 1,2-diisoheptadecanoyl-sn-glycerol 3-phosphate (15-methyl-hexadecanoyl, iso-C17) => 1,2-Diisoheptadecanoyl-sn-glycerol + phosphate  (cytosol)

112. isoheptadecanoyl-Diacylglycerol kinase (IHDGK)
   1,2-Diisoheptadecanoyl-sn-glycerol + ATP => ADP + H+ + 1,2-diisoheptadecanoyl-sn-glycerol 3-phosphate (15-methyl-hexadecanoyl, iso-C17)  (cytosol)
   Genes: g.241233.CDS.1011

113. glycerol-3-phosphate cytidylyltransferase (G3PCT), EC 2.7.7.39
   CTP + Glycerol 3-phosphate + H+ => CDPglycerol + Diphosphate  (cytosol)
   Genes: unknown gene

114. Glycerol-3-Phosphate Dehydrogenase (NAD) (G3PD1), EC 1.1.1.8, 1.1.1.94
   Glycerol 3-phosphate + NAD+ <=> Dihydroxyacetone phosphate + H+ + NADH  (cytosol)
   Genes: g.241233.CDS.526 or g.241233.CDS.526

115. Alkaline Phosphatase (ALKP), EC 3.1.3, 3.1.3.1, 3.1.3.2
   Dihydroxyacetone phosphate + H2O => glycerone + phosphate  (cytosol)
   Genes: g.241233.CDS.2399

116. glycerol-3-phosphate dehydrogenase (NADP) (G3PD2), EC 1.1.1.94
   Glycerol 3-phosphate + NADP+ <=> Dihydroxyacetone phosphate + H+ + NADPH  (cytosol)
   Genes: g.241233.CDS.526 or g.241233.CDS.526

117. glycerol-3-phosphate dehydrogenase (ubiquinone-8) (G3PD5)
   Glycerol 3-phosphate + Ubiquinone-8 => Dihydroxyacetone phosphate + Ubiquinol-8  (cytosol)
   Genes: g.241233.CDS.262

118. glycerol-3-phosphate dehydrogenase (menaquinone-8) (G3PD6)
   Glycerol 3-phosphate + Menaquinone 8 => Dihydroxyacetone phosphate + Menaquinol 8  (cytosol)
   Genes: g.241233.CDS.262

119. glycerol-3-phosphate dehydrogenase (demethylmenaquinone-8) (G3PD7), EC 1.1.99.5
   2-Demethylmenaquinone 8 + Glycerol 3-phosphate => 2-Demethylmenaquinol 8 + Dihydroxyacetone phosphate  (cytosol)
   Genes: g.241233.CDS.262

120. glycerol 3 phosphate dehydrogenase FAD irreversible (G3PD8i)
   FAD + Glycerol 3-phosphate => Dihydroxyacetone phosphate + FADH2  (cytosol)
   Genes: g.241233.CDS.262

121. Phosphatidylserine syntase (n-C18:0) (PSSA180), EC 2.7.8.8
   CDP-1,2-dioctadecanoylglycerol + L-serine => CMP + H+ + phosphatidylserine (dioctadecanoyl, n-C18:0)  (cytosol)
   Genes: g.241233.CDS.1126

122. Phosphatidylserine decarboxylase (n-C18:0) (PSD180), EC 4.1.1.65
   H+ + phosphatidylserine (dioctadecanoyl, n-C18:0) => CO2 + phosphatidylethanolamine (dioctadecanoyl, n-C18:0)  (cytosol)
   Genes: g.241233.CDS.1314

123. anteisopentadecanoyl-UDP-glucosyltransferase (monoglucosyl) (AIPDUDPMG)
   1,2-Dianteisopentadecanoyl-sn-glycerol + UDPglucose <=> H+ + Monoglucosyl-1,2 dianteisopentadecanoylglycerol + UDP  (cytosol)
   Genes: g.241233.CDS.1977

124. anteisopentadecanoyl-UDP-glucosyltransferase (diglucosyl) (AIPDUDPG)
   Monoglucosyl-1,2 dianteisopentadecanoylglycerol + UDPglucose <=> Diglucosyl-1,2 dianteisopentadecanoylglycerol + H+ + UDP  (cytosol)
   Genes: g.241233.CDS.1977

125. apolipoprotein N acyl transferase (APAT)
   Acetyl-CoA + H2O + 2,3,4,5-Tetrahydrodipicolinate <=> N Acetyl L 2 amino 6 oxopimelate + CoA  (cytosol)
   Genes: g.241233.CDS.2610

126. diacylglycerol kinase (n-C12:0) (DAGK120)
   1,2-Diacyl-sn-glycerol (didodecanoyl, n-C12:0) + ATP => ADP + H+ + 1,2-didodecanoyl-sn-glycerol 3-phosphate  (cytosol)
   Genes: g.241233.CDS.1011

127. diacylglycerol kinase (n-C14:0) (DAGK140)
   1,2-Diacyl-sn-glycerol (ditetradecanoyl, n-C14:0) + ATP => ADP + H+ + 1,2-ditetradecanoyl-sn-glycerol 3-phosphate  (cytosol)
   Genes: g.241233.CDS.1011

128. diacylglycerol kinase (n-C14:1) (DAGK141)
   1,2-Diacyl-sn-glycerol (ditetradec-7-enoyl, n-C14:1) + ATP => ADP + H+ + 1,2-ditetradec-7-enoyl-sn-glycerol 3-phosphate  (cytosol)
   Genes: g.241233.CDS.1011

129. diacylglycerol kinase (n-C16:0) (DAGK160), EC 2.7.1.107
   1,2-Diacyl-sn-glycerol (dihexadecanoyl, n-C16:0) + ATP => ADP + H+ + 1,2-dihexadecanoyl-sn-glycerol 3-phosphate  (cytosol)
   Genes: g.241233.CDS.1011

130. diacylglycerol kinase (n-C16:1) (DAGK161)
   1,2-Diacyl-sn-glycerol (dihexadec-9-enoyl, n-C16:1) + ATP => ADP + H+ + 1,2-dihexadec-9-enoyl-sn-glycerol 3-phosphate  (cytosol)
   Genes: g.241233.CDS.1011

131. diacylglycerol kinase (n-C18:1) (DAGK181)
   1,2-Diacyl-sn-glycerol (dioctadec-11-enoyl, n-C18:1) + ATP => ADP + H+ + 1,2-dioctadec-11-enoyl-sn-glycerol 3-phosphate  (cytosol)
   Genes: g.241233.CDS.1011

132. Glycerophosphodiester Phosphodiesterase (Glycerophosphocholine) (GPDDA1), EC 3.1.4.2, 3.1.4.46
   sn-Glycero-3-phosphocholine + H2O => Choline + Glycerol 3-phosphate + H+  (cytosol)
   Genes: g.241233.CDS.2800 or g.241233.CDS.2036

133. Glycerophosphodiester phosphodiesterase (Glycerophosphoethanolamine) (GPDDA2), EC 3.1.4.2, 3.1.4.46
   sn-Glycero-3-phosphoethanolamine + H2O => Ethanolamine + Glycerol 3-phosphate + H+  (cytosol)
   Genes: g.241233.CDS.2800 or g.241233.CDS.2036

134. Glycerophosphodiester phosphodiesterase (Glycerophosphoglycerol) (GPDDA4), EC 3.1.4.46
   Glycerophosphoglycerol + H2O => Glycerol 3-phosphate + Glycerol + H+  (cytosol)
   Genes: g.241233.CDS.2800 or g.241233.CDS.2036

135. anteisopentadecanoyl-Diacylglycerol kinase (IAPDGK)
   1,2-Dianteisopentadecanoyl-sn-glycerol + ATP => ADP + H+ + 1,2-dianteisopentadecanoyl-sn-glycerol 3-phosphate (12-methyl-tetradecanoyl, anteiso-C15)  (cytosol)
   Genes: g.241233.CDS.1011

136. isohexadecanoyl-Diacylglycerol kinase (IHXDGK)
   1,2-Diisohexadecanoyl-sn-glycerol + ATP => ADP + H+ + 1,2-diisohexadecanoyl-sn-glycerol 3-phosphate (14-methyl-pentadecanoyl, iso-C16)  (cytosol)
   Genes: g.241233.CDS.1011

137. isopentadecanoyl-Diacylglycerol kinase (IPDGK)
   1,2-Diisopentadecanoyl-sn-glycerol + ATP => ADP + H+ + 1,2-diisopentadecanoyl-sn-glycerol 3-phosphate (13-methyl-tetradecanoyl, iso-C15)  (cytosol)
   Genes: g.241233.CDS.1011

138. isotetradecanoyl-Diacylglycerol kinase (ITDGK)
   1,2-Diisotetradecanoyl-sn-glycerol + ATP => ADP + H+ + 1,2-diisotetradecanoyl-sn-glycerol 3-phosphate (12-methyl-tridecanoyl, iso-C14)  (cytosol)
   Genes: g.241233.CDS.1011

139. Phosphoethanolamine Cytidyltransferase (PETHCT), EC 2.7.7.14
   CTP + O-phosphonatoethanaminium(1-) + H+ => CDP-ethanolamine(1-) + Diphosphate  (cytosol)
   Genes: g.241233.CDS.1246

Genes: g.241233.CDS.1513, g.241233.CDS.560, g.241233.CDS.1977, g.241233.CDS.2399, g.241233.CDS.2610, g.241233.CDS.1826, g.241233.CDS.3015, g.241233.CDS.1011, g.241233.CDS.2363, g.241233.CDS.881, g.241233.CDS.1572, g.241233.CDS.1507, g.241233.CDS.526, g.241233.CDS.262, g.241233.CDS.1292, g.241233.CDS.2800, g.241233.CDS.2036, g.241233.CDS.1246, g.241233.CDS.2203, g.241233.CDS.1314, g.241233.CDS.1126